# Biosynthesis of secondary metabolites - Enterobacter hormaechei subsp. hoffmannii ECNIH3 (part 1 of 3)
KEGG pathway ecla01110
Organism: Enterobacter hormaechei subsp. hoffmannii ECNIH3 (Prokaryotes > Bacteria > Enterobacteria > Enterobacter)
Derived from the reference map by orthology, which does not show that the pathway is active here.
Class: Pathway map

[Heme biosynthesis, plants and bacteria, glutamate => heme (module M00121, complete in this genome)]
Step 1: L-Glutamate <=> L-Glutamyl-tRNA(Glu). tRNA(Glu) + L-Glutamate + ATP <=> L-Glutamyl-tRNA(Glu) + Diphosphate + AMP (R05578, EC 6.1.1.17). Catalysed by glutamyl-tRNA synthetase: gltX (ECNIH3_15415).
Step 2: L-Glutamyl-tRNA(Glu) <=> (S)-4-Amino-5-oxopentanoate. L-Glutamyl-tRNA(Glu) + NADPH + H+ <=> (S)-4-Amino-5-oxopentanoate + tRNA(Glu) + NADP+ (R04109, EC 1.2.1.70). Catalysed by glutamyl-tRNA reductase: hemA (ECNIH3_12145).
Step 3: (S)-4-Amino-5-oxopentanoate <=> 5-Aminolevulinate. 5-Aminolevulinate <=> (S)-4-Amino-5-oxopentanoate (R02272, EC 5.4.3.8). Catalysed by glutamate-1-semialdehyde 2,1-aminomutase: ECNIH3_03985.
Step 4: 5-Aminolevulinate <=> Porphobilinogen. 2 5-Aminolevulinate <=> Porphobilinogen + 2 H2O (R00036, EC 4.2.1.24). Catalysed by porphobilinogen synthase: ECNIH3_04645.
Step 5: Porphobilinogen <=> Hydroxymethylbilane. 4 Porphobilinogen + H2O <=> Hydroxymethylbilane + 4 Ammonia (R00084, EC 2.5.1.61). Catalysed by hydroxymethylbilane synthase: hemC (ECNIH3_01080).
Step 6: Hydroxymethylbilane <=> Uroporphyrinogen III. Hydroxymethylbilane <=> Uroporphyrinogen III + H2O (R03165, EC 4.2.1.75). Catalysed by uroporphyrinogen-III synthase: hemD (ECNIH3_01075).
Step 7: Uroporphyrinogen III <=> Coproporphyrinogen III. Uroporphyrinogen III <=> Coproporphyrinogen III + 4 CO2 (R03197, EC 4.1.1.37). Catalysed by uroporphyrinogen decarboxylase: hemE (ECNIH3_01480).
Step 8: Coproporphyrinogen III <=> Protoporphyrinogen IX. Coproporphyrinogen III + Oxygen <=> Protoporphyrinogen IX + 2 CO2 + 2 H2O (R03220, EC 1.3.3.3). Catalysed by coproporphyrinogen III oxidase: ECNIH3_15550. Alternatively: Coproporphyrinogen III + 2 S-Adenosyl-L-methionine <=> Protoporphyrinogen IX + 2 CO2 + 2 L-Methionine + 2 5'-Deoxyadenosine (R06895, EC 1.3.98.3). Catalysed by oxygen-independent coproporphyrinogen III oxidase: ECNIH3_21890.
Step 9: Protoporphyrinogen IX <=> Protoporphyrin. Protoporphyrinogen IX + 3 Quinone <=> Protoporphyrin + 3 Hydroquinone (R09489, EC 1.3.5.3). Catalysed by menaquinone-dependent protoporphyrinogen oxidase: hemG (ECNIH3_21090).
Step 10: Protoporphyrin <=> Heme. Protoporphyrin + Fe2+ <=> Heme + 2 H+ (R00310, EC 4.98.1.1). Catalysed by protoporphyrin/coproporphyrin ferrochelatase: ECNIH3_05255.

[Valine/isoleucine biosynthesis, pyruvate => valine / 2-oxobutanoate => isoleucine (module M00019, complete in this genome)]
Step 1: Pyruvate <=> (S)-2-Acetolactate. (S)-2-Acetolactate + CO2 <=> 2 Pyruvate (R00226, EC 2.2.1.6). Catalysed by acetolactate synthase I/II/III large subunit: ECNIH3_00375, ECNIH3_03605, ECNIH3_05680, ECNIH3_17945, ECNIH3_21370; acetolactate synthase I/III small subunit: ECNIH3_00380, ilvH (ECNIH3_03610); acetolactate synthase II small subunit: ilvM (ECNIH3_21365).
Step 2: (S)-2-Acetolactate <=> 3-Hydroxy-3-methyl-2-oxobutanoic acid (R05071, EC 1.1.1.86). Catalysed by ketol-acid reductoisomerase: ECNIH3_21340.
Step 3: 3-Hydroxy-3-methyl-2-oxobutanoic acid <=> (R)-2,3-Dihydroxy-3-methylbutanoate. (R)-2,3-Dihydroxy-3-methylbutanoate + NADP+ <=> 3-Hydroxy-3-methyl-2-oxobutanoic acid + NADPH + H+ (R04440, EC 1.1.1.86). Catalysed by ketol-acid reductoisomerase: ECNIH3_21340.
- Alternative to steps 2-3: (S)-2-Acetolactate => (R)-2,3-Dihydroxy-3-methylbutanoate. (R)-2,3-Dihydroxy-3-methylbutanoate + NADP+ <=> (S)-2-Acetolactate + NADPH + H+ (R04439, EC 1.1.1.86). Catalysed by ketol-acid reductoisomerase: ECNIH3_21340.
Step 4: (R)-2,3-Dihydroxy-3-methylbutanoate <=> 3-Methyl-2-oxobutanoic acid. (R)-2,3-Dihydroxy-3-methylbutanoate <=> 3-Methyl-2-oxobutanoic acid + H2O (R04441, EC 4.2.1.9). Catalysed by dihydroxy-acid dehydratase: ECNIH3_21355.
Step 5: 3-Methyl-2-oxobutanoic acid <=> L-Valine. L-Valine + 2-Oxoglutarate <=> 3-Methyl-2-oxobutanoic acid + L-Glutamate (R01214, EC 2.6.1.42). Catalysed by branched-chain amino acid aminotransferase: ECNIH3_21360.
Step 6: New starting compound: 2-Oxobutanoate <=> (S)-2-Aceto-2-hydroxybutanoate. Pyruvate + 2-Oxobutanoate <=> (S)-2-Aceto-2-hydroxybutanoate + CO2 (R08648, EC 2.2.1.6). Catalysed by acetolactate synthase I/II/III large subunit: ECNIH3_00375, ECNIH3_03605, ECNIH3_05680, ECNIH3_17945, ECNIH3_21370; acetolactate synthase I/III small subunit: ECNIH3_00380, ilvH; acetolactate synthase II small subunit: ilvM.
Step 7: (S)-2-Aceto-2-hydroxybutanoate <=> (R)-3-Hydroxy-3-methyl-2-oxopentanoate (R05069, EC 1.1.1.86). Catalysed by ketol-acid reductoisomerase: ECNIH3_21340.
Step 8: (R)-3-Hydroxy-3-methyl-2-oxopentanoate <=> (R)-2,3-Dihydroxy-3-methylpentanoate. (R)-2,3-Dihydroxy-3-methylpentanoate + NADP+ <=> (R)-3-Hydroxy-3-methyl-2-oxopentanoate + NADPH + H+ (R05068, EC 1.1.1.86). Catalysed by ketol-acid reductoisomerase: ECNIH3_21340.
Step 9: (R)-2,3-Dihydroxy-3-methylpentanoate <=> (S)-3-Methyl-2-oxopentanoic acid. (R)-2,3-Dihydroxy-3-methylpentanoate <=> (S)-3-Methyl-2-oxopentanoic acid + H2O (R05070, EC 4.2.1.9). Catalysed by dihydroxy-acid dehydratase: ECNIH3_21355.
Step 10: (S)-3-Methyl-2-oxopentanoic acid <=> L-Isoleucine. L-Isoleucine + 2-Oxoglutarate <=> (S)-3-Methyl-2-oxopentanoic acid + L-Glutamate (R02199, EC 2.6.1.42). Catalysed by branched-chain amino acid aminotransferase: ECNIH3_21360.

[Histidine biosynthesis, PRPP => histidine (module M00026, complete in this genome)]
Step 1: 5-Phospho-alpha-D-ribose 1-diphosphate <=> 1-(5-Phospho-D-ribosyl)-ATP. 1-(5-Phospho-D-ribosyl)-ATP + Diphosphate <=> ATP + 5-Phospho-alpha-D-ribose 1-diphosphate (R01071, EC 2.4.2.17). Catalysed by ATP phosphoribosyltransferase: hisG (ECNIH3_13965).
Step 2: 1-(5-Phospho-D-ribosyl)-ATP <=> Phosphoribosyl-AMP. 1-(5-Phospho-D-ribosyl)-ATP + H2O <=> Phosphoribosyl-AMP + Diphosphate (R04035, EC 3.6.1.31). Catalysed by phosphoribosyl-AMP cyclohydrolase / phosphoribosyl-ATP pyrophosphohydrolase: ECNIH3_14000.
Step 3: Phosphoribosyl-AMP <=> 5-(5-Phospho-D-ribosylaminoformimino)-1-(5-phosphoribosyl)-imidazole-4-carboxamide. Phosphoribosyl-AMP + H2O <=> 5-(5-Phospho-D-ribosylaminoformimino)-1-(5-phosphoribosyl)-imidazole-4-carboxamide (R04037, EC 3.5.4.19). Catalysed by phosphoribosyl-AMP cyclohydrolase / phosphoribosyl-ATP pyrophosphohydrolase: ECNIH3_14000.
Step 4: 5-(5-Phospho-D-ribosylaminoformimino)-1-(5-phosphoribosyl)-imidazole-4-carboxamide <=> N-(5'-Phospho-D-1'-ribulosylformimino)-5-amino-1-(5''-phospho-D-ribosyl)-4-imidazolecarboxamide (R04640, EC 5.3.1.16). Catalysed by phosphoribosylformimino-5-aminoimidazole carboxamide ribotide isomerase: ECNIH3_13990.
Step 5: N-(5'-Phospho-D-1'-ribulosylformimino)-5-amino-1-(5''-phospho-D-ribosyl)-4-imidazolecarboxamide <=> D-erythro-1-(Imidazol-4-yl)glycerol 3-phosphate. N-(5'-Phospho-D-1'-ribulosylformimino)-5-amino-1-(5''-phospho-D-ribosyl)-4-imidazolecarboxamide + L-Glutamine <=> D-erythro-1-(Imidazol-4-yl)glycerol 3-phosphate + 1-(5'-Phosphoribosyl)-5-amino-4-imidazolecarboxamide + L-Glutamate (R04558, EC 4.3.2.10). Catalysed by imidazole glycerol-phosphate synthase subunit HisF: ECNIH3_13995; imidazole glycerol-phosphate synthase subunit HisH: hisH (ECNIH3_13985).
Step 6: D-erythro-1-(Imidazol-4-yl)glycerol 3-phosphate <=> 3-(Imidazol-4-yl)-2-oxopropyl phosphate. D-erythro-1-(Imidazol-4-yl)glycerol 3-phosphate <=> 3-(Imidazol-4-yl)-2-oxopropyl phosphate + H2O (R03457, EC 4.2.1.19). Catalysed by imidazoleglycerol-phosphate dehydratase / histidinol-phosphatase: ECNIH3_13980.
Step 7: 3-(Imidazol-4-yl)-2-oxopropyl phosphate <=> L-Histidinol phosphate. L-Histidinol phosphate + 2-Oxoglutarate <=> 3-(Imidazol-4-yl)-2-oxopropyl phosphate + L-Glutamate (R03243, EC 2.6.1.9). Catalysed by histidinol-phosphate aminotransferase: ECNIH3_13975.
Step 8: L-Histidinol phosphate <=> L-Histidinol. L-Histidinol phosphate + H2O <=> L-Histidinol + Orthophosphate (R03013, EC 3.1.3.15). Catalysed by imidazoleglycerol-phosphate dehydratase / histidinol-phosphatase: ECNIH3_13980.
Step 9: L-Histidinol <=> L-Histidinal. L-Histidinol + NAD+ <=> L-Histidinal + NADH + H+ (R03012, EC 1.1.1.23). Catalysed by histidinol dehydrogenase: hisD (ECNIH3_13970).
Step 10: L-Histidinal <=> L-Histidine. L-Histidinal + H2O + NAD+ <=> L-Histidine + NADH + H+ (R01163, EC 1.1.1.23). Catalysed by histidinol dehydrogenase: hisD.

[Riboflavin biosynthesis, plants and bacteria, GTP => riboflavin/FMN/FAD (module M00125, complete in this genome)]
Step 1: GTP <=> 2,5-Diamino-6-(5-phospho-D-ribosylamino)pyrimidin-4(3H)-one. GTP + 4 H2O <=> Formate + 2,5-Diamino-6-(5-phospho-D-ribosylamino)pyrimidin-4(3H)-one + 2 Orthophosphate (R00425, EC 3.5.4.25). Catalysed by GTP cyclohydrolase II: ribA (ECNIH3_11700).
Step 2: 2,5-Diamino-6-(5-phospho-D-ribosylamino)pyrimidin-4(3H)-one <=> 5-Amino-6-(5'-phosphoribosylamino)uracil. 2,5-Diamino-6-(5-phospho-D-ribosylamino)pyrimidin-4(3H)-one + H2O <=> 5-Amino-6-(5'-phosphoribosylamino)uracil + Ammonia (R03459, EC 3.5.4.26). Catalysed by diaminohydroxyphosphoribosylaminopyrimidine deaminase / 5-amino-6-(5-phosphoribosylamino)uracil reductase: ribD (ECNIH3_04865).
Step 3: 5-Amino-6-(5'-phosphoribosylamino)uracil <=> 5-Amino-6-(5'-phospho-D-ribitylamino)uracil. 5-Amino-6-(5'-phospho-D-ribitylamino)uracil + NADP+ <=> 5-Amino-6-(5'-phosphoribosylamino)uracil + NADPH + H+ (R03458, EC 1.1.1.193). Catalysed by diaminohydroxyphosphoribosylaminopyrimidine deaminase / 5-amino-6-(5-phosphoribosylamino)uracil reductase: ribD.
Step 4: 5-Amino-6-(5'-phospho-D-ribitylamino)uracil <=> 5-Amino-6-(1-D-ribitylamino)uracil. 5-Amino-6-(5'-phospho-D-ribitylamino)uracil + H2O <=> 5-Amino-6-(1-D-ribitylamino)uracil + Orthophosphate (R07280, EC 3.1.3.104). Catalysed by FMN hydrolase / 5-amino-6-(5-phospho-D-ribitylamino)uracil phosphatase: ECNIH3_07035; FMN hydrolase / 5-amino-6-(5-phospho-D-ribitylamino)uracil phosphatase: ECNIH3_01110.
Step 5: New starting compound: D-Ribulose 5-phosphate <=> L-3,4-Dihydroxybutan-2-one 4-phosphate. D-Ribulose 5-phosphate <=> L-3,4-Dihydroxybutan-2-one 4-phosphate + Formate (R07281, EC 4.1.99.12). Catalysed by 3,4-dihydroxy 2-butanone 4-phosphate synthase: ribB (ECNIH3_18705).
Step 6: 5-Amino-6-(1-D-ribitylamino)uracil + L-3,4-Dihydroxybutan-2-one 4-phosphate <=> 6,7-Dimethyl-8-(D-ribityl)lumazine. 5-Amino-6-(1-D-ribitylamino)uracil + L-3,4-Dihydroxybutan-2-one 4-phosphate <=> 6,7-Dimethyl-8-(D-ribityl)lumazine + 2 H2O + Orthophosphate (R04457, EC 2.5.1.78). Catalysed by 6,7-dimethyl-8-ribityllumazine synthase: ribH (ECNIH3_04870).
Step 7: 6,7-Dimethyl-8-(D-ribityl)lumazine <=> Riboflavin. 2 6,7-Dimethyl-8-(D-ribityl)lumazine <=> Riboflavin + 5-Amino-6-(1-D-ribitylamino)uracil (R00066, EC 2.5.1.9). Catalysed by riboflavin synthase: ECNIH3_09310.
Step 8: Riboflavin <=> FMN. ATP + Riboflavin <=> ADP + FMN (R00549, EC 2.7.1.26). Catalysed by riboflavin kinase / FMN adenylyltransferase: ECNIH3_03405.
Step 9: FMN <=> FAD. ATP + FMN <=> Diphosphate + FAD (R00161, EC 2.7.7.2). Catalysed by riboflavin kinase / FMN adenylyltransferase: ECNIH3_03405.

[Menaquinone biosynthesis, chorismate (+ polyprenyl-PP) => menaquinol (module M00116, complete in this genome)]
Step 1: Chorismate <=> Isochorismate (R01717, EC 5.4.4.2). Catalysed by isochorismate synthase: ECNIH3_05810; menaquinone-specific isochorismate synthase: ECNIH3_14965.
Step 2: Isochorismate <=> 2-Succinyl-5-enolpyruvyl-6-hydroxy-3-cyclohexene-1-carboxylate. Isochorismate + 2-Oxoglutarate <=> 2-Succinyl-5-enolpyruvyl-6-hydroxy-3-cyclohexene-1-carboxylate + CO2 (R08165, EC 2.2.1.9). Catalysed by 2-succinyl-5-enolpyruvyl-6-hydroxy-3-cyclohexene-1-carboxylate synthase: ECNIH3_14960.
Step 3: 2-Succinyl-5-enolpyruvyl-6-hydroxy-3-cyclohexene-1-carboxylate <=> (1R,6R)-6-Hydroxy-2-succinylcyclohexa-2,4-diene-1-carboxylate. 2-Succinyl-5-enolpyruvyl-6-hydroxy-3-cyclohexene-1-carboxylate <=> (1R,6R)-6-Hydroxy-2-succinylcyclohexa-2,4-diene-1-carboxylate + Pyruvate (R08166, EC 4.2.99.20). Catalysed by 2-succinyl-6-hydroxy-2,4-cyclohexadiene-1-carboxylate synthase: ECNIH3_14955.
Step 4: (1R,6R)-6-Hydroxy-2-succinylcyclohexa-2,4-diene-1-carboxylate <=> 2-Succinylbenzoate. 2-Succinylbenzoate + H2O <=> (1R,6R)-6-Hydroxy-2-succinylcyclohexa-2,4-diene-1-carboxylate (R04031, EC 4.2.1.113). Catalysed by o-succinylbenzoate synthase: ECNIH3_14945.
Step 5: 2-Succinylbenzoate <=> 2-Succinylbenzoyl-CoA. ATP + 2-Succinylbenzoate + CoA <=> AMP + Diphosphate + 2-Succinylbenzoyl-CoA (R04030, EC 6.2.1.26). Catalysed by o-succinylbenzoate---CoA ligase: ECNIH3_14940.
Step 6: 2-Succinylbenzoyl-CoA <=> 1,4-Dihydroxy-2-naphthoyl-CoA. 2-Succinylbenzoyl-CoA <=> 1,4-Dihydroxy-2-naphthoyl-CoA + H2O (R07263, EC 4.1.3.36). Catalysed by naphthoate synthase: ECNIH3_14950.
Step 7: 1,4-Dihydroxy-2-naphthoyl-CoA <=> 1,4-Dihydroxy-2-naphthoate. 1,4-Dihydroxy-2-naphthoyl-CoA + H2O <=> 1,4-Dihydroxy-2-naphthoate + CoA (R07262, EC 3.1.2.28). Catalysed by 1,4-dihydroxy-2-naphthoyl-CoA hydrolase: ECNIH3_08990.
Step 8: 1,4-Dihydroxy-2-naphthoate + all-trans-Polyprenyl diphosphate <=> Demethylmenaquinol. all-trans-Polyprenyl diphosphate + 1,4-Dihydroxy-2-naphthoate <=> Demethylmenaquinol + Diphosphate + CO2 (R10757, EC 2.5.1.74). Catalysed by 1,4-dihydroxy-2-naphthoate polyprenyltransferase: ECNIH3_21555.
Step 9: Demethylmenaquinol <=> Menaquinol. Demethylmenaquinol + S-Adenosyl-L-methionine <=> Menaquinol + S-Adenosyl-L-homocysteine (R09736, EC 2.1.1.163). Catalysed by demethylmenaquinone methyltransferase / 2-methoxy-6-polyprenyl-1,4-benzoquinol methylase: ubiE (ECNIH3_01195).

[Ubiquinone biosynthesis, prokaryotes, chorismate (+ polyprenyl-PP) => ubiquinol (module M00117, complete in this genome)]
Step 1: Chorismate <=> 4-Hydroxybenzoate. 4-Hydroxybenzoate + Pyruvate <=> Chorismate (R01302, EC 4.1.3.40). Catalysed by chorismate lyase: ubiC (ECNIH3_01655).
Step 2: 4-Hydroxybenzoate + all-trans-Polyprenyl diphosphate <=> 4-Hydroxy-3-polyprenylbenzoate. all-trans-Polyprenyl diphosphate + 4-Hydroxybenzoate <=> 4-Hydroxy-3-polyprenylbenzoate + Diphosphate (R05000, EC 2.5.1.39). Catalysed by 4-hydroxybenzoate polyprenyltransferase: ubiA (ECNIH3_01660).
Step 3: 4-Hydroxy-3-polyprenylbenzoate <=> 2-Polyprenylphenol. 2-Polyprenylphenol + CO2 <=> 4-Hydroxy-3-polyprenylbenzoate (R04985, EC 4.1.1.98). Catalysed by 4-hydroxy-3-polyprenylbenzoate decarboxylase: ECNIH3_01235; flavin prenyltransferase: ECNIH3_15190, ECNIH3_16960.
Step 4: 2-Polyprenylphenol <=> 2-Polyprenyl-6-hydroxyphenol. 2-Polyprenylphenol + NADPH + H+ + Oxygen <=> 2-Polyprenyl-6-hydroxyphenol + NADP+ + H2O (R08768, EC 1.14.13.240). Catalysed by 2-polyprenylphenol 6-hydroxylase: ECNIH3_17830.
Step 5: 2-Polyprenyl-6-hydroxyphenol <=> 2-Polyprenyl-6-methoxyphenol. 2-Polyprenyl-6-hydroxyphenol + S-Adenosyl-L-methionine <=> 2-Polyprenyl-6-methoxyphenol + S-Adenosyl-L-homocysteine (R08769, EC 2.1.1.222). Catalysed by 2-polyprenyl-6-hydroxyphenyl methylase / 3-demethylubiquinone-9 3-methyltransferase: ECNIH3_14860.
Step 6: 2-Polyprenyl-6-methoxyphenol <=> 2-Methoxy-6-all-trans-polyprenyl-1,4-benzoquinol. 2-Polyprenyl-6-methoxyphenol + Oxygen <=> 2-Methoxy-6-all-trans-polyprenyl-1,4-benzoquinol + H2O (R12658, EC 1.14.13.-). Catalysed by 2-octaprenyl-6-methoxyphenol hydroxylase: ECNIH3_17835.
Step 7: 2-Methoxy-6-all-trans-polyprenyl-1,4-benzoquinol <=> 5-Methoxy-2-methyl-3-(all-trans-polyprenyl)benzene-1,4-diol. S-Adenosyl-L-methionine + 2-Methoxy-6-all-trans-polyprenyl-1,4-benzoquinol <=> S-Adenosyl-L-homocysteine + 5-Methoxy-2-methyl-3-(all-trans-polyprenyl)benzene-1,4-diol (R09737, EC 2.1.1.201). Catalysed by demethylmenaquinone methyltransferase / 2-methoxy-6-polyprenyl-1,4-benzoquinol methylase: ubiE.
Step 8: 5-Methoxy-2-methyl-3-(all-trans-polyprenyl)benzene-1,4-diol <=> 3-Demethylubiquinol. 5-Methoxy-2-methyl-3-(all-trans-polyprenyl)benzene-1,4-diol + Reduced acceptor + Oxygen <=> 3-Demethylubiquinol + Acceptor + H2O (R12067, EC 1.14.99.60). Catalysed by 3-demethoxyubiquinol 3-hydroxylase: ubiF (ECNIH3_06180).
Step 9: 3-Demethylubiquinol <=> Ubiquinol. S-Adenosyl-L-methionine + 3-Demethylubiquinol <=> S-Adenosyl-L-homocysteine + Ubiquinol (R12657, EC 2.1.1.64). Catalysed by 2-polyprenyl-6-hydroxyphenyl methylase / 3-demethylubiquinone-9 3-methyltransferase: ECNIH3_14860.

[C5 isoprenoid biosynthesis, non-mevalonate pathway (module M00096, complete in this genome)]
Step 1: D-Glyceraldehyde 3-phosphate + Pyruvate <=> 1-Deoxy-D-xylulose 5-phosphate. Pyruvate + D-Glyceraldehyde 3-phosphate <=> 1-Deoxy-D-xylulose 5-phosphate + CO2 (R05636, EC 2.2.1.7). Catalysed by 1-deoxy-D-xylulose-5-phosphate synthase: ECNIH3_04890.
Step 2: 1-Deoxy-D-xylulose 5-phosphate <=> 2-C-Methyl-D-erythritol 4-phosphate. 2-C-Methyl-D-erythritol 4-phosphate + NADP+ <=> 1-Deoxy-D-xylulose 5-phosphate + NADPH + H+ (R05688, EC 1.1.1.267). Catalysed by 1-deoxy-D-xylulose-5-phosphate reductoisomerase: ECNIH3_04070.
Step 3: 2-C-Methyl-D-erythritol 4-phosphate <=> 4-(Cytidine 5'-diphospho)-2-C-methyl-D-erythritol. 2-C-Methyl-D-erythritol 4-phosphate + CTP <=> 4-(Cytidine 5'-diphospho)-2-C-methyl-D-erythritol + Diphosphate (R05633, EC 2.7.7.60). Catalysed by 2-C-methyl-D-erythritol 4-phosphate cytidylyltransferase: ECNIH3_17015.
Step 4: 4-(Cytidine 5'-diphospho)-2-C-methyl-D-erythritol <=> 2-Phospho-4-(cytidine 5'-diphospho)-2-C-methyl-D-erythritol. 4-(Cytidine 5'-diphospho)-2-C-methyl-D-erythritol + ATP <=> 2-Phospho-4-(cytidine 5'-diphospho)-2-C-methyl-D-erythritol + ADP (R05634, EC 2.7.1.148). Catalysed by 4-diphosphocytidyl-2-C-methyl-D-erythritol kinase: ECNIH3_12155.
Step 5: 2-Phospho-4-(cytidine 5'-diphospho)-2-C-methyl-D-erythritol <=> 2-C-Methyl-D-erythritol 2,4-cyclodiphosphate. 2-Phospho-4-(cytidine 5'-diphospho)-2-C-methyl-D-erythritol <=> 2-C-Methyl-D-erythritol 2,4-cyclodiphosphate + CMP (R05637, EC 4.6.1.12). Catalysed by 2-C-methyl-D-erythritol 2,4-cyclodiphosphate synthase: ispF (ECNIH3_17010).
Step 6: 2-C-Methyl-D-erythritol 2,4-cyclodiphosphate <=> 1-Hydroxy-2-methyl-2-butenyl 4-diphosphate. 2-C-Methyl-D-erythritol 2,4-cyclodiphosphate + 2 Reduced ferredoxin <=> 1-Hydroxy-2-methyl-2-butenyl 4-diphosphate + H2O + 2 Oxidized ferredoxin (R08689, EC 1.17.7.1). Catalysed by (E)-4-hydroxy-3-methylbut-2-enyl-diphosphate synthase: ECNIH3_15840. Alternatively: 1-Hydroxy-2-methyl-2-butenyl 4-diphosphate + H2O + Oxidized flavodoxin <=> 2-C-Methyl-D-erythritol 2,4-cyclodiphosphate + Reduced flavodoxin (R10859, EC 1.17.7.3). Catalysed by (E)-4-hydroxy-3-methylbut-2-enyl-diphosphate synthase: ECNIH3_15840.
Step 7: 1-Hydroxy-2-methyl-2-butenyl 4-diphosphate <=> Isopentenyl diphosphate. 1-Hydroxy-2-methyl-2-butenyl 4-diphosphate + 2 Reduced ferredoxin + 2 H+ <=> Isopentenyl diphosphate + 2 Oxidized ferredoxin + H2O (R05884, EC 1.17.7.4). Catalysed by 4-hydroxy-3-methylbut-2-en-1-yl diphosphate reductase: ispH (ECNIH3_03425).
Step 8: Isopentenyl diphosphate <=> Dimethylallyl diphosphate (R01123, EC 5.3.3.2). Catalysed by isopentenyl-diphosphate Delta-isomerase: ECNIH3_17720.

[Siroheme biosynthesis, glutamyl-tRNA => siroheme (module M00846, complete in this genome)]
Step 1: L-Glutamyl-tRNA(Glu) <=> (S)-4-Amino-5-oxopentanoate. Reaction R04109 (hemA), as in step 2 of module M00121.
Step 2: (S)-4-Amino-5-oxopentanoate <=> 5-Aminolevulinate. Reaction R02272 (ECNIH3_03985), as in step 3 of module M00121.
Step 3: 5-Aminolevulinate <=> Porphobilinogen. Reaction R00036 (ECNIH3_04645), as in step 4 of module M00121.
Step 4: Porphobilinogen <=> Hydroxymethylbilane. Reaction R00084 (hemC), as in step 5 of module M00121.
Step 5: Hydroxymethylbilane <=> Uroporphyrinogen III. Reaction R03165 (hemD), as in step 6 of module M00121.
Step 6: Uroporphyrinogen III <=> Precorrin 2. 2 S-Adenosyl-L-methionine + Uroporphyrinogen III <=> 2 S-Adenosyl-L-homocysteine + Precorrin 2 (R03194, EC 2.1.1.107). Catalysed by uroporphyrin-III C-methyltransferase / precorrin-2 dehydrogenase / sirohydrochlorin ferrochelatase: ECNIH3_17045, cysG (ECNIH3_20330); uroporphyrin-III C-methyltransferase: ECNIH3_01070.
Step 7: Precorrin 2 <=> Sirohydrochlorin. Precorrin 2 + NAD+ <=> Sirohydrochlorin + NADH + H+ (R03947, EC 1.3.1.76). Catalysed by uroporphyrin-III C-methyltransferase / precorrin-2 dehydrogenase / sirohydrochlorin ferrochelatase: ECNIH3_17045, cysG.
Step 8: Sirohydrochlorin <=> Siroheme. Siroheme + 2 H+ <=> Fe2+ + Sirohydrochlorin (R02864, EC 4.99.1.4). Catalysed by uroporphyrin-III C-methyltransferase / precorrin-2 dehydrogenase / sirohydrochlorin ferrochelatase: ECNIH3_17045, cysG.

[Ubiquinone biosynthesis, O2-independent, prokaryotes, chorismate (+ polyprenyl-PP) => ubiquinol (module M00989, complete in this genome)]
Step 1: Chorismate <=> 4-Hydroxybenzoate. Reaction R01302 (ubiC), as in step 1 of module M00117.
Step 2: 4-Hydroxybenzoate + all-trans-Polyprenyl diphosphate <=> 4-Hydroxy-3-polyprenylbenzoate. Reaction R05000 (ubiA), as in step 2 of module M00117.
Step 3: 4-Hydroxy-3-polyprenylbenzoate <=> 2-Polyprenylphenol. Reaction R04985 (ECNIH3_01235, ECNIH3_15190, ECNIH3_16960), as in step 3 of module M00117.
Step 4: 2-Polyprenylphenol <=> 2-Polyprenyl-6-hydroxyphenol. 2-Polyprenylphenol + Prephenate + Acceptor <=> 2-Polyprenyl-6-hydroxyphenol + Phenylpyruvate + CO2 + Reduced acceptor (R13439, EC 1.97.1.15). Catalysed by 2-(all-trans-polyprenyl)phenol 6-hydroxylase (prephenate) UbiU: ECNIH3_19290; 2-(all-trans-polyprenyl)phenol 6-hydroxylase (prephenate) UbiV: ECNIH3_19295.
Step 5: 2-Polyprenyl-6-hydroxyphenol <=> 2-Polyprenyl-6-methoxyphenol. Reaction R08769 (ECNIH3_14860), as in step 5 of module M00117.
Step 6: 2-Polyprenyl-6-methoxyphenol <=> 2-Methoxy-6-all-trans-polyprenyl-1,4-benzoquinol. 2-Polyprenyl-6-methoxyphenol + Prephenate + Acceptor <=> 2-Methoxy-6-all-trans-polyprenyl-1,4-benzoquinol + Phenylpyruvate + CO2 + Reduced acceptor (R13440, EC 1.97.1.15). Catalysed by 2-(all-trans-polyprenyl)phenol 6-hydroxylase (prephenate) UbiU: ECNIH3_19290; 2-(all-trans-polyprenyl)phenol 6-hydroxylase (prephenate) UbiV: ECNIH3_19295.
Step 7: 2-Methoxy-6-all-trans-polyprenyl-1,4-benzoquinol <=> 5-Methoxy-2-methyl-3-(all-trans-polyprenyl)benzene-1,4-diol. Reaction R09737 (ubiE), as in step 7 of module M00117.
Step 8: 5-Methoxy-2-methyl-3-(all-trans-polyprenyl)benzene-1,4-diol <=> 3-Demethylubiquinol. 5-Methoxy-2-methyl-3-(all-trans-polyprenyl)benzene-1,4-diol + Prephenate + Acceptor <=> 3-Demethylubiquinol + Phenylpyruvate + CO2 + Reduced acceptor (R13441, EC 1.97.1.15). Catalysed by 2-(all-trans-polyprenyl)phenol 6-hydroxylase (prephenate) UbiU: ECNIH3_19290; 2-(all-trans-polyprenyl)phenol 6-hydroxylase (prephenate) UbiV: ECNIH3_19295.
Step 9: 3-Demethylubiquinol <=> Ubiquinol. Reaction R12657 (ECNIH3_14860), as in step 9 of module M00117.

[Shikimate pathway, phosphoenolpyruvate + erythrose-4P => chorismate (module M00022, complete in this genome)]
Step 1: Phosphoenolpyruvate + D-Erythrose 4-phosphate <=> 2-Dehydro-3-deoxy-D-arabino-heptonate 7-phosphate. Phosphoenolpyruvate + D-Erythrose 4-phosphate + H2O <=> 2-Dehydro-3-deoxy-D-arabino-heptonate 7-phosphate + Orthophosphate (R01826, EC 2.5.1.54). Catalysed by 3-deoxy-7-phosphoheptulonate synthase: ECNIH3_06535, ECNIH3_08950, ECNIH3_16325.
Step 2: 2-Dehydro-3-deoxy-D-arabino-heptonate 7-phosphate <=> 3-Dehydroquinate. 2-Dehydro-3-deoxy-D-arabino-heptonate 7-phosphate <=> 3-Dehydroquinate + Orthophosphate (R03083, EC 4.2.3.4). Catalysed by 3-dehydroquinate synthase: aroB (ECNIH3_20365).
Step 3: 3-Dehydroquinate <=> 3-Dehydroshikimate. 3-Dehydroquinate <=> 3-Dehydroshikimate + H2O (R03084, EC 4.2.1.10). Catalysed by 3-dehydroquinate dehydratase II: ECNIH3_19805.
Step 4: 3-Dehydroshikimate <=> Shikimate. Shikimate + NADP+ <=> 3-Dehydroshikimate + NADPH + H+ (R02413, EC 1.1.1.25). Catalysed by shikimate dehydrogenase: ECNIH3_19925.
Step 5: Shikimate <=> Shikimate 3-phosphate. ATP + Shikimate <=> ADP + Shikimate 3-phosphate (R02412, EC 2.7.1.71). Catalysed by shikimate kinase: ECNIH3_04735, aroK (ECNIH3_20370).
Step 6: Shikimate 3-phosphate <=> 5-O-(1-Carboxyvinyl)-3-phosphoshikimate. Phosphoenolpyruvate + Shikimate 3-phosphate <=> Orthophosphate + 5-O-(1-Carboxyvinyl)-3-phosphoshikimate (R03460, EC 2.5.1.19). Catalysed by 3-phosphoshikimate 1-carboxyvinyltransferase: ECNIH3_07485.
Step 7: 5-O-(1-Carboxyvinyl)-3-phosphoshikimate <=> Chorismate. 5-O-(1-Carboxyvinyl)-3-phosphoshikimate <=> Chorismate + Orthophosphate (R01714, EC 4.2.3.5). Catalysed by chorismate synthase: ECNIH3_15280.

[Tryptophan biosynthesis, chorismate => tryptophan (module M00023, complete in this genome)]
Step 1: Chorismate <=> Anthranilate. Chorismate + Ammonia <=> Anthranilate + Pyruvate + H2O (R00985, EC 4.1.3.27). Catalysed by anthranilate synthase component I: ECNIH3_11760; anthranilate synthase/phosphoribosyltransferase: ECNIH3_11765. Alternatively: Chorismate + L-Glutamine <=> Anthranilate + Pyruvate + L-Glutamate (R00986, EC 4.1.3.27). Catalysed by anthranilate synthase component I: ECNIH3_11760; anthranilate synthase/phosphoribosyltransferase: ECNIH3_11765.
Step 2: Anthranilate <=> N-(5-Phospho-D-ribosyl)anthranilate. N-(5-Phospho-D-ribosyl)anthranilate + Diphosphate <=> Anthranilate + 5-Phospho-alpha-D-ribose 1-diphosphate (R01073, EC 2.4.2.18). Catalysed by anthranilate synthase/phosphoribosyltransferase: ECNIH3_11765.
Step 3: N-(5-Phospho-D-ribosyl)anthranilate <=> 1-(2-Carboxyphenylamino)-1-deoxy-D-ribulose 5-phosphate (R03509, EC 5.3.1.24). Catalysed by indole-3-glycerol phosphate synthase / phosphoribosylanthranilate isomerase: ECNIH3_11770.
Step 4: 1-(2-Carboxyphenylamino)-1-deoxy-D-ribulose 5-phosphate <=> Indoleglycerol phosphate. 1-(2-Carboxyphenylamino)-1-deoxy-D-ribulose 5-phosphate <=> Indoleglycerol phosphate + CO2 + H2O (R03508, EC 4.1.1.48). Catalysed by indole-3-glycerol phosphate synthase / phosphoribosylanthranilate isomerase: ECNIH3_11770.
Step 5: Indoleglycerol phosphate <=> L-Tryptophan. L-Serine + Indoleglycerol phosphate <=> L-Tryptophan + D-Glyceraldehyde 3-phosphate + H2O (R02722, EC 4.2.1.20). Catalysed by tryptophan synthase alpha chain: ECNIH3_11780; tryptophan synthase beta chain: ECNIH3_11775.

[Glyoxylate cycle (module M00012, complete in this genome)]
Step 1: Acetyl-CoA + Oxaloacetate <=> Citrate. Citrate + CoA <=> Acetyl-CoA + H2O + Oxaloacetate (R00351, EC 2.3.3.1). Catalysed by citrate synthase: gltA (ECNIH3_06375).
Step 2: Citrate <=> cis-Aconitate. Citrate <=> cis-Aconitate + H2O (R01325, EC 4.2.1.3). Catalysed by aconitate hydratase: ECNIH3_11705; aconitate hydratase 2 / 2-methylisocitrate dehydratase: ECNIH3_03810.
Step 3: cis-Aconitate <=> Isocitrate. Isocitrate <=> cis-Aconitate + H2O (R01900, EC 4.2.1.3). Catalysed by aconitate hydratase: ECNIH3_11705; aconitate hydratase 2 / 2-methylisocitrate dehydratase: ECNIH3_03810.
Step 4: Isocitrate <=> Glyoxylate. Isocitrate <=> Succinate + Glyoxylate (R00479, EC 4.1.3.1). Catalysed by isocitrate/methylisocitrate lyase: ECNIH3_01540.
Step 5: Acetyl-CoA + Glyoxylate <=> (S)-Malate. (S)-Malate + CoA <=> Acetyl-CoA + H2O + Glyoxylate (R00472, EC 2.3.3.9). Catalysed by malate synthase: ECNIH3_01535.
Step 6: (S)-Malate <=> Oxaloacetate. (S)-Malate + NAD+ <=> Oxaloacetate + NADH + H+ (R00342, EC 1.1.1.37). Catalysed by malate dehydrogenase: ECNIH3_19705.

[Threonine biosynthesis, aspartate => homoserine => threonine (module M00018, complete in this genome)]
Step 1: L-Aspartate <=> 4-Phospho-L-aspartate. ATP + L-Aspartate <=> ADP + 4-Phospho-L-aspartate (R00480, EC 2.7.2.4). Catalysed by aspartate kinase: ECNIH3_01590; bifunctional aspartokinase / homoserine dehydrogenase 1: thrA (ECNIH3_03330); bifunctional aspartokinase / homoserine dehydrogenase 2: metL (ECNIH3_21510).
Step 2: 4-Phospho-L-aspartate <=> L-Aspartate 4-semialdehyde. L-Aspartate 4-semialdehyde + Orthophosphate + NADP+ <=> 4-Phospho-L-aspartate + NADPH + H+ (R02291, EC 1.2.1.11). Catalysed by aspartate-semialdehyde dehydrogenase: ECNIH3_20560.
Step 3: L-Aspartate 4-semialdehyde <=> L-Homoserine. L-Homoserine + NAD+ <=> L-Aspartate 4-semialdehyde + NADH + H+ (R01773, EC 1.1.1.3). Catalysed by bifunctional aspartokinase / homoserine dehydrogenase 1: thrA; bifunctional aspartokinase / homoserine dehydrogenase 2: metL. Alternatively: L-Homoserine + NADP+ <=> L-Aspartate 4-semialdehyde + NADPH + H+ (R01775, EC 1.1.1.3). Catalysed by bifunctional aspartokinase / homoserine dehydrogenase 1: thrA; bifunctional aspartokinase / homoserine dehydrogenase 2: metL.
Step 4: L-Homoserine <=> O-Phospho-L-homoserine. ATP + L-Homoserine <=> ADP + O-Phospho-L-homoserine (R01771, EC 2.7.1.39). Catalysed by homoserine kinase: ECNIH3_03335.
Step 5: O-Phospho-L-homoserine <=> L-Threonine. O-Phospho-L-homoserine + H2O <=> L-Threonine + Orthophosphate (R01466, EC 4.2.3.1). Catalysed by threonine synthase: ECNIH3_03340.

[Trehalose biosynthesis, D-glucose-1P => trehalose (module M00565, complete in this genome)]
Step 1: D-Glucose 1-phosphate <=> ADP-glucose. ATP + D-Glucose 1-phosphate <=> Diphosphate + ADP-glucose (R00948, EC 2.7.7.27). Catalysed by glucose-1-phosphate adenylyltransferase: glgC (ECNIH3_20545).
Step 2: ADP-glucose <=> Amylose. ADP-glucose + Amylose <=> ADP + Amylose (R02421, EC 2.4.1.21). Catalysed by starch synthase: glgA (ECNIH3_20540).
Step 3: Amylose <=> Starch (R02110, EC 2.4.1.18). Catalysed by 1,4-alpha-glucan branching enzyme: ECNIH3_20555.
Step 4: Starch <=> Maltodextrin. Starch + n H2O <=> (n+1) Maltodextrin (R11261, EC 3.2.1.68). Catalysed by isoamylase: ECNIH3_10780.
Step 5: Maltodextrin <=> 1-alpha-D-[(1->4)-alpha-D-Glucosyl](n-1)-alpha-D-glucopyranoside (R01824, EC 5.4.99.15). Catalysed by (1->4)-alpha-D-glucan 1-alpha-D-glucosylmutase: ECNIH3_10785.
